Lysine biosynthesis in Bradyrhizobium japonicum (strain USDA 110)
Subsystem of Path2Models BMID000000140454, a genome-scale metabolic model of Bradyrhizobium japonicum (strain USDA 110). It holds 16 reactions and 42 genes.
The model assigns no subsystems; reactions are grouped by the KEGG pathway of their KEGG reaction, so a group may be only a fragment of its pathway. Arrows are two-way because the pipeline did not curate directions.

1. ATP:L-aspartate 4-phosphotransferase, EC 2.7.2.4
   ATP + L-aspartate(1-) <=> 4-phosphonato-L-aspartic acid(2-) + ADP  (intracellular)
   Genes: blr0216 or MetaCyc_GJEJ_217_MONOMER
   KEGG R00480

2. L-Aspartate-4-semialdehyde:NADP+ oxidoreductase (phosphorylating), EC 1.2.1.11
   H(+) + 4-phosphonato-L-aspartic acid(2-) + NADPH <=> L-aspartate 4-semialdehyde + NADP(+) + phosphate  (intracellular)
   Genes: bll0501 or blr4687 or MetaCyc_GJEJ_4720_MONOMER or MetaCyc_GJEJ_504_MONOMER
   KEGG R02291

3. L-Homoserine:NAD+ oxidoreductase, EC 1.1.1.3
   H(+) + NADH(2-) + L-aspartate 4-semialdehyde <=> L-homoserine zwitterion + NAD(+)  (intracellular)
   Genes: blr4362
   KEGG R01773

4. L-homoserine:NADP+ oxidoreductase, EC 1.1.1.3
   H(+) + L-aspartate 4-semialdehyde + NADPH <=> L-homoserine zwitterion + NADP(+)  (intracellular)
   Genes: blr4362 or MetaCyc_GJEJ_4388_MONOMER
   KEGG R01775

5. 2,3,4,5-Tetrahydrodipicolinate:NADP+ oxidoreductase, EC 1.3.1.26
   H(+) + NADPH + (S)-2,3-dihydrodipicolinate <=> (S)-2,3,4,5-tetrahydrodipicolinate(2-) + NADP(+)  (intracellular)
   Genes: blr0685
   KEGG R04199

6. 2,3,4,5-Tetrahydrodipicolinate:NAD+ oxidoreductase, EC 1.3.1.26
   H(+) + NADH(2-) + (S)-2,3-dihydrodipicolinate <=> (S)-2,3,4,5-tetrahydrodipicolinate(2-) + NAD(+)  (intracellular)
   Genes: blr0685
   KEGG R04198

7. Succinyl-CoA:2,3,4,5-tetrahydropyridine-2,6-dicarboxylate N-succinyltransferase, EC 2.3.1.117
   H2O + (S)-2,3,4,5-tetrahydrodipicolinate(2-) + succinyl-CoA(5-) <=> CoA + L-2-succinylamino-6-oxoheptanedioate(3-)  (intracellular)
   Genes: blr8104
   KEGG R04365

8. N-Succinyl-L-2,6-diaminoheptanedioate:2-oxoglutarate amino-transferase, EC 2.6.1.17
   L-2-succinylamino-6-oxoheptanedioate(3-) + L-glutamate <=> N-(3-carboxylatopropionyl)-LL-2,6-diaminopimelate(2-) + 2-oxoglutarate  (intracellular)
   Genes: blr1098 or blr4582
   KEGG R04475

9. N-Succinyl-LL-2,6-diaminoheptanedioate amidohydrolase, EC 3.5.1.18
   succinate(2-) + (2S,6S)-2,6-diaminopimelic acid dizwitterion <=> N-(3-carboxylatopropionyl)-LL-2,6-diaminopimelate(2-) + H2O  (intracellular)
   Genes: blr8106 or MetaCyc_GJEJ_8164_MONOMER
   KEGG R02734

10. R04336, EC 3.5.99.-
   H(+) + H2O + (S)-2,3,4,5-tetrahydrodipicolinate(2-) <=> (S)-2-amino-6-oxopimelate  (intracellular)
   KEGG R04336

11. L-aspartate-4-semialdehyde hydro-lyase [adding pyruvate and cyclizing; (2S,4S)-4-hydroxy-2,3,4,5-tetrahydrodipicolinate-forming], EC 4.3.3.-, 4.3.3.7
   pyruvate + L-aspartate 4-semialdehyde <=> H(+) + H2O + (4S)-4-hydroxy-2,3,4,5-tetrahydro-(2S)-dipicolinate  (intracellular)
   Genes: bll4423 or bll5072 or bll5331 or bll7272 or bll7953 or bll7969 or blr3302 or blr3307 or blr3884 or blr6784 or blr7382 or MetaCyc_GJEJ_3326_MONOMER or MetaCyc_GJEJ_3331_MONOMER or MetaCyc_GJEJ_3908_MONOMER or MetaCyc_GJEJ_5109_MONOMER or MetaCyc_GJEJ_6835_MONOMER or MetaCyc_GJEJ_7325_MONOMER or MetaCyc_GJEJ_7436_MONOMER or MetaCyc_GJEJ_8026_MONOMER
   KEGG R10147

12. UDP-N-acetylmuramoyl-L-alanyl-D-glutamyl-meso-2,6-diaminoheptanedioate:D-alanyl-D-alanine ligase(ADP-forming), EC 6.3.2.10, 6.3.2.15
   H(+) + UDP-N-acetylmuramoyl-L-alanyl-D-glutamyl-6-carboxy-L-lysyl-D-alanyl-D-alanine + ADP + phosphate <=> UDP-N-acetylmuramoyl-L-alanyl-D-gamma-glutamyl-meso-2,6-diaminoheptanedioate(4-) + ATP + D-alanyl-D-alanine  (intracellular)
   Genes: bll6606 or MetaCyc_GJEJ_6656_MONOMER
   KEGG R04617

13. UDP-N-acetylmuramoyl-L-alanyl-D-glutamate:(L)-meso-2,6-diaminoheptanedioate gamma-ligase (ADP-forming), EC 6.3.2.13
   H(+) + UDP-N-acetylmuramoyl-L-alanyl-D-gamma-glutamyl-meso-2,6-diaminoheptanedioate(4-) + ADP + phosphate <=> ATP + meso-2,6-diaminopimelic acid dizwitterion + UDP-N-acetylmuramoyl-L-alanyl-D-glutamate(4-)  (intracellular)
   Genes: bll6607 or MetaCyc_GJEJ_6657_MONOMER
   KEGG R02788

14. LL-2,6-Diaminoheptanedioate 2-epimerase, EC 5.1.1.7
   (2S,6S)-2,6-diaminopimelic acid dizwitterion <=> meso-2,6-diaminopimelic acid dizwitterion  (intracellular)
   Genes: bll0477 or MetaCyc_GJEJ_480_MONOMER
   KEGG R02735

15. meso-2,6-diaminoheptanedioate carboxy-lyase (L-lysine-forming), EC 4.1.1.20
   H(+) + meso-2,6-diaminopimelic acid dizwitterion <=> CO(2) + L-lysinium(1+)  (intracellular)
   Genes: blr1383 or MetaCyc_GJEJ_1396_MONOMER
   KEGG R00451

16. 2-Hydroxybutane-1,2,4-tricarboxylate hydro-lyase, EC 4.2.1.114, 4.2.1.36, 4.2.1.79
   H2O + but-1-ene-1,2,4-tricarboxylate <=> (2R)-homocitrate  (intracellular)
   Genes: bll0466
   KEGG R03444